Methane metabolism in Odoribacter splanchnicus (metagenomic species pangenome msp_0062)
Subsystem of Gut microbiome atlas model msp_0062, a genome-scale metabolic model of Odoribacter splanchnicus (metagenomic species pangenome msp_0062). It holds 7 reactions.
The model file names no subsystems; reactions are grouped by the subsystem or pathway that their identifiers have in BiGG, VMH, KEGG or MetaCyc, so a group may be only a fragment of its pathway.

- H2O + S-Formylglutathione => GSH + Formate + H+ in the cytosol. S-Formylglutathione hydrolase (EC 3.1.2.12), no gene assigned.
- NADP + Formate => NADPH + CO2 in the cytosol. Formate:NADP+ oxidoreductase (EC 1.2.1.43), no gene assigned.
- H2O + Formylmethanofuran <=> Formate + Methanofuran in the cytosol. rxn07849 (EC 1.2.99.5), no gene assigned.
- Coenzyme F420 + H2 => Reduced coenzyme F420 in the cytosol. Hydrogen:(acceptor) oxidoreductase (EC 1.12.98.1), no gene assigned.
- ATP + D-fructose-6-phosphate => ADP + D-fructose-1,6-bisphosphate in the cytosol. ATP:D-fructose-6-phosphate 1-phosphotransferase (EC 2.7.1.11), no gene assigned.
- H2O + D-fructose-1,6-bisphosphate => Phosphate + H+ + D-fructose-6-phosphate in the cytosol. D-Fructose-1,6-bisphosphate 1-phosphohydrolase (EC 3.1.3.11), no gene assigned.
- D-fructose-1,6-bisphosphate <=> Glycerone-phosphate + Glyceraldehyde3-phosphate in the cytosol. D-Fructose-1,6-bisphosphate D-glyceraldehyde-3-phosphate-lyase (EC 4.1.2.13), no gene assigned.